Gut microbiome atlas model msp_0315: Valine, leucine and isoleucine biosynthesis
Organism: Firmicutes bacterium CAG:145 (metagenomic species pangenome msp_0315)
13 reactions.
The model file names no subsystems; reactions are grouped by the subsystem or pathway that their identifiers have in BiGG, VMH, KEGG or MetaCyc, so a group may be only a fragment of its pathway.

reaction | equation | compartment | EC | gene rule | PMID
rxn00735 | NADH + CO2 + 2-Oxobutyrate <=> NAD + D-erythro-3-Methylmalate | cytosol | 1.1.1.85 | - | -
rxn02751 | H2O + Citraconate <=> D-erythro-3-Methylmalate | cytosol | - | - | -
3-Carboxy-3-hydroxy-4-methylpentanoate 3-methyl-2-oxobutanoate-lyase | H2O + Acetyl-CoA + 3-Methyl-2-oxobutanoate => CoA + H+ + 2-Isopropylmalate | cytosol | 2.3.3.13, 4.1.3.12 | - | -
2-Isopropylmalate hydro-lyase | 2-Isopropylmalate <=> H2O + 2-Isopropylmaleate | cytosol | 4.2.1.33 | - | -
3-Isopropylmalate hydro-lyase | 3-Isopropylmalate <=> H2O + 2-Isopropylmaleate | cytosol | 4.2.1.33 | - | -
3-Isopropylmalate:NAD+ oxidoreductase | NAD + 3-Isopropylmalate <=> NADH + H+ + 2-isopropyl-3-oxosuccinate | cytosol | 1.1.1.85 | - | -
(R)-2,3-Dihydroxy-3-methylbutanoate:NADP+ oxidoreductase | NADPH + H+ + 2-Oxo-3-hydroxyisovalerate => NADP + 2,3-Dihydroxy-isovalerate | cytosol | 1.1.1.86 | - | -
rxn05109 | H2O + Pyruvate + Acetyl-CoA => CoA + H+ + D-Citramalate | cytosol | 2.3.3.-, 2.3.1.182 | - | -
(R)-2-Methylmalate hydro-lyase | D-Citramalate <=> H2O + Citraconate | cytosol | 4.2.1.35 | - | -
2-aceto-2-hydroxybutanoate synthase | Pyruvate + H+ + 2-Oxobutyrate => CO2 + 2-Aceto-2-hydroxybutanoate | cytosol | 4.1.3.18 | - | -
(S)-2-Aceto-2-hydroxybutanoate:NADP+ oxidoreductase (isomerizing) | 2-Aceto-2-hydroxybutanoate <=> (R)-3-Hydroxy-3-methyl-2-oxopentanoate | cytosol | 1.1.1.86, 5.4.99.3 | - | -
(R)-2,3-Dihydroxy-3-methylpentanoate:NADP+ oxidoreductase | NADPH + H+ + (R)-3-Hydroxy-3-methyl-2-oxopentanoate => NADP + 2,3-Dihydroxy-3-methylvalerate | cytosol | 1.1.1.86 | - | -
(R)-2,3-Dihydroxy-3-methylpentanoate hydro-lyase | 2,3-Dihydroxy-3-methylvalerate => H2O + 3MOP | cytosol | 4.2.1.9 | - | -